Cardiolipin Biosynthesis CL(18:0/18:2(9Z,12Z)/22:5(4Z,7Z,10Z,13Z,16Z)/18:2(9Z,12Z)) (SMP0078432, PW079448)

Organism: Bos taurus
Category: Metabolic

Summary:
Cardiolipin (CL) is an important component of the inner mitochondrial membrane where it constitutes about 20% of the total lipid composition. It is essential for the optimal function of numerous enzymes that are involved in mitochondrial energy metabolism. (Wikipedia) Cardiolipin biosynthesis occurs mainly in the mitochondria, but there also exists an alternative synthesis route for CDP-diacylglycerol that takes place in the endoplasmic reticulum. This second route may supplement this pathway. All membrane-localized enzymes are coloured dark green in the image. First, dihydroxyacetone phosphate (or glycerone phosphate) from glycolysis is used by the cytosolic enzyme glycerol-3-phosphate dehydrogenase [NAD(+)] to synthesize sn-glycerol 3-phosphate. Second, the mitochondrial outer membrane enzyme glycerol-3-phosphate acyltransferase esterifies an acyl-group to the sn-1 position of sn-glycerol 3-phosphate to form 1-acyl-sn-glycerol 3-phosphate (lysophosphatidic acid or LPA). Third, the enzyme 1-acyl-sn-glycerol-3-phosphate acyltransferase converts LPA into phosphatidic acid (PA or 1,2-diacyl-sn-glycerol 3-phosphate) by esterifying an acyl-group to the sn-2 position of the glycerol backbone. PA is then transferred to the inner mitochondrial membrane to continue cardiolipin synthesis. Fourth, magnesium-dependent phosphatidate cytidylyltransferase catalyzes the conversion of PA into CDP-diacylglycerol. Fifth, CDP-diacylglycerol--glycerol-3-phosphate 3-phosphatidyltransferase synthesizes phosphatidylglycerophosphate (PGP). Sixth, phosphatidylglycerophosphatase and protein-tyrosine phosphatase dephosphorylates PGP to form phosphatidylglycerol (PG). Last, cardiolipin synthase catalyzes the synthesis of cardiolipin by transferring a phosphatidyl group from a second CDP-diacylglycerol to PG. It requires a divalent metal cation cofactor.

Proteins:
Glycerol-3-phosphate dehydrogenase [NAD(+)], cytoplasmic (GPD1, Q5EA88); Phosphatidate cytidylyltransferase 2 (CDS2, A0JNC1); Dihydroxyacetone phosphate acyltransferase (GNPAT, A4IF87); CDP-diacylglycerol--glycerol-3-phosphate 3-phosphatidyltransferase, mitochondrial (PGS1, Q2KJ28); CRLS1 protein (CRLS1, A5PJS7); Protein tyrosine phosphatase, mitochondrial 1 (PTPMT1, Q2NKZ7); 1-acyl-sn-glycerol-3-phosphate acyltransferase delta (AGPAT4, Q5E9R2)

Metabolites:
CDP-DG(18:0/18:2(9Z,12Z)); CDP-DG(22:5(4Z,7Z,10Z,13Z,16Z)/18:2(9Z,12Z)); CL(18:0/18:2(9Z,12Z)/22:5(4Z,7Z,10Z,13Z,16Z)/18:2(9Z,12Z)); Coenzyme A; Cytidine monophosphate; Cytidine triphosphate; Dihydroxyacetone phosphate; Glycerol 3-phosphate; Hydrogen Ion; LPA(18:0/0:0); Linoleoyl-CoA; NAD; NADH; PA(18:0/18:2(9Z,12Z)); PG(18:0/18:2(9Z,12Z)); PGP(18:0/18:2(9Z,12Z)); Phosphate; Pyrophosphate; Stearoyl-CoA; Water

Steps:
1. NADH + Dihydroxyacetone phosphate + Hydrogen Ion => NAD + Glycerol 3-phosphate; catalysed by Glycerol-3-phosphate dehydrogenase [NAD(+)], cytoplasmic (GPD1)
2. Stearoyl-CoA + Glycerol 3-phosphate => Coenzyme A + LPA(18:0/0:0); catalysed by Dihydroxyacetone phosphate acyltransferase (GNPAT)
3. Linoleoyl-CoA + LPA(18:0/0:0) => Coenzyme A + PA(18:0/18:2(9Z,12Z)); catalysed by 1-acyl-sn-glycerol-3-phosphate acyltransferase delta (AGPAT4)
4. Transport: PA(18:0/18:2(9Z,12Z)) [Mitochondrial Outer Membrane] => PA(18:0/18:2(9Z,12Z)) [Mitochondrial Inner Membrane]
5. Cytidine triphosphate + PA(18:0/18:2(9Z,12Z)) => CDP-DG(18:0/18:2(9Z,12Z)) + Pyrophosphate; catalysed by Phosphatidate cytidylyltransferase 2 (CDS2); EC 2.7.7.41
6. CDP-DG(18:0/18:2(9Z,12Z)) + Glycerol 3-phosphate => Cytidine monophosphate + PGP(18:0/18:2(9Z,12Z)); catalysed by CDP-diacylglycerol--glycerol-3-phosphate 3-phosphatidyltransferase, mitochondrial (PGS1); EC 2.7.8.5
7. Water + PGP(18:0/18:2(9Z,12Z)) => PG(18:0/18:2(9Z,12Z)) + Phosphate; catalysed by Protein tyrosine phosphatase, mitochondrial 1 (PTPMT1)
8. PG(18:0/18:2(9Z,12Z)) + CDP-DG(22:5(4Z,7Z,10Z,13Z,16Z)/18:2(9Z,12Z)) => Cytidine monophosphate + CL(18:0/18:2(9Z,12Z)/22:5(4Z,7Z,10Z,13Z,16Z)/18:2(9Z,12Z)); catalysed by CRLS1 protein (CRLS1)

Linked pathways:
Glycolysis via Dihydroxyacetone phosphate